Cardiolipin Biosynthesis CL(8:0/15:0/i-15:0/a-17:0) (SMP0231863, PW233606)

Organism: Homo sapiens
Category: Metabolite Pathway / Metabolic

Summary:
Cardiolipin (CL) is an important component of the inner mitochondrial membrane where it constitutes about 20% of the total lipid composition. It is essential for the optimal function of numerous enzymes that are involved in mitochondrial energy metabolism (Wikipedia). Cardiolipin biosynthesis occurs mainly in the mitochondria, but there also exists an alternative synthesis route for CDP-diacylglycerol that takes place in the endoplasmic reticulum. This second route may supplement this pathway. All membrane-localized enzymes are coloured dark green in the image. First, dihydroxyacetone phosphate (or glycerone phosphate) from glycolysis is used by the cytosolic enzyme glycerol-3-phosphate dehydrogenase [NAD(+)] to synthesize sn-glycerol 3-phosphate. Second, the mitochondrial outer membrane enzyme glycerol-3-phosphate acyltransferase esterifies an acyl-group to the sn-1 position of sn-glycerol 3-phosphate to form 1-acyl-sn-glycerol 3-phosphate (lysophosphatidic acid or LPA). Third, the enzyme 1-acyl-sn-glycerol-3-phosphate acyltransferase converts LPA into phosphatidic acid (PA or 1,2-diacyl-sn-glycerol 3-phosphate) by esterifying an acyl-group to the sn-2 position of the glycerol backbone. PA is then transferred to the inner mitochondrial membrane to continue cardiolipin synthesis. Fourth, magnesium-dependent phosphatidate cytidylyltransferase catalyzes the conversion of PA into CDP-diacylglycerol. Fifth, CDP-diacylglycerol--glycerol-3-phosphate 3-phosphatidyltransferase synthesizes phosphatidylglycerophosphate (PGP). Sixth, phosphatidylglycerophosphatase and protein-tyrosine phosphatase dephosphorylates PGP to form phosphatidylglycerol (PG). Last, cardiolipin synthase catalyzes the synthesis of cardiolipin by transferring a phosphatidyl group from a second CDP-diacylglycerol to PG. It requires a divalent metal cation cofactor.

Reactions among these elements:
1. Dihydroxyacetone phosphate + NADH => Glycerol 3-phosphate + NAD; catalysed by Glycerol-3-phosphate dehydrogenase [NAD(+)], cytoplasmic (GPD1)
2. Octanoyl-CoA + Glycerol 3-phosphate => Coenzyme A + LysoPA(8:0/0:0); catalysed by Glycerol-3-phosphate acyltransferase (GPAM)
3. LysoPA(8:0/0:0) + Pentadecanoyl-CoA => Coenzyme A + PA(8:0/15:0); catalysed by 1-Acyl-sn-glycerol-3-phosphate acyltransferase epsilon

Proteins:
Glycerol-3-phosphate dehydrogenase [NAD(+)], cytoplasmic (GPD1, P21695); 1-Acyl-sn-glycerol-3-phosphate acyltransferase epsilon (AGPAT5, Q9NUQ2); Phosphatidate cytidylyltransferase 2 (CDS2, O95674); CDP-diacylglycerol--glycerol-3-phosphate 3-phosphatidyltransferase, mitochondrial (PGS1, Q32NB8); Phosphatidylglycerophosphatase and protein-tyrosine phosphatase 1 (PTPMT1, Q8WUK0); Cardiolipin synthase (CRLS1, Q9UJA2); Glycerol-3-phosphate acyltransferase

Genes in the diagram:
GPAM

Metabolites:
CDP-DG(i-15:0/a-17:0); Coenzyme A; Cytidine monophosphate; Cytidine triphosphate; Dihydroxyacetone phosphate; Glycerol 3-phosphate; Hydrogen Ion; LysoPA(8:0/0:0); NAD; NADH; Octanoyl-CoA; PA(8:0/15:0); Pentadecanoyl-CoA; PG(16:0/16:0); Phosphate; Pyrophosphate; Water

References:
PMID 16678169, PMID 21173190, PMID 22409430, PMID 18238778, PMID 16460752, PMID 24549054, PMID 7772607, PMID 14702039, PMID 17974005